P2_C4 (Mvgnu/glyclact): Purine and Pyrimidine Biosynthesis
Organism: an organism or community that the file does not name
26 reactions and 30 genes.
The model file names no subsystems; reactions are grouped by the subsystem or pathway that their identifiers have in BiGG, VMH, KEGG or MetaCyc, so a group may be only a fragment of its pathway.

reaction | equation | compartment | EC | gene rule | PMID
Phosphoribosylaminoimidazole carboxylase (mutase rxn) | 5-amino-1-(5-phospho-D-ribosyl)imidazole-4-carboxylate <=> 5-phosphoribosyl-5-carboxyaminoimidazole | cytosol | 5.4.99.18 | FAMNLECB_00607 | -
Aspartate carbamoyltransferase | L-Aspartate + Carbamoyl phosphate => N-Carbamoyl-L-aspartate + H+ + Phosphate | cytosol | 2.1.3.2 | FAMNLECB_01638 or (FAMNLECB_01637 and FAMNLECB_01638) | -
Dihydroorotase | (S)-Dihydroorotate + H2O <=> N-Carbamoyl-L-aspartate + H+ | cytosol | 3.5.2.3 | FAMNLECB_00851 or FAMNLECB_01616 | -
CTP synthase (glutamine) | ATP + L-Glutamine + H2O + UTP => ADP + CTP + L-Glutamate + 2 H+ + Phosphate | cytosol | 6.3.4.2 | FAMNLECB_00946 or FAMNLECB_02320 | -
Dihydoorotic acid dehydrogenase (quinone8) | (S)-Dihydroorotate + Ubiquinone-8 => Orotate + Ubiquinol-8 | cytosol | - | FAMNLECB_00101 | -
Orotate phosphoribosyltransferase | Orotidine 5'-phosphate + Diphosphate <=> Orotate + 5-Phospho-alpha-D-ribose 1-diphosphate | cytosol | 2.4.2.10 | FAMNLECB_03251 | -
Glutamine phosphoribosyldiphosphate amidotransferase | L-Glutamine + H2O + 5-Phospho-alpha-D-ribose 1-diphosphate => L-Glutamate + Diphosphate + 5-Phospho-beta-D-ribosylamine | cytosol | 2.4.2.14 | FAMNLECB_02870 | -
Phosphoribosylglycinamide synthase | ATP + Glycine + 5-Phospho-beta-D-ribosylamine <=> ADP + N1-(5-Phospho-D-ribosyl)glycinamide + H+ + Phosphate | cytosol | 6.3.4.13 | FAMNLECB_04542 | -
Phosphoribosylglycinamide formyltransferase | 10-Formyltetrahydrofolate + N1-(5-Phospho-D-ribosyl)glycinamide <=> N2-Formyl-N1-(5-phospho-D-ribosyl)glycinamide + H+ + 5,6,7,8-Tetrahydrofolate | cytosol | 2.1.2.2 | FAMNLECB_03672 | -
Phosphoribosylformylglycinamidine synthase | ATP + N2-Formyl-N1-(5-phospho-D-ribosyl)glycinamide + L-Glutamine + H2O => ADP + 2-(Formamido)-N1-(5-phospho-D-ribosyl)acetamidine + L-Glutamate + 2 H+ + Phosphate | cytosol | 6.3.5.3 | FAMNLECB_03586 | -
Phosphoribosylaminoimidazole synthase | ATP + 2-(Formamido)-N1-(5-phospho-D-ribosyl)acetamidine => ADP + 5-amino-1-(5-phospho-D-ribosyl)imidazole + H+ + Phosphate | cytosol | 6.3.3.1 | FAMNLECB_03673 | -
Phosphoribosylaminoimidazole carboxylase | 5-amino-1-(5-phospho-D-ribosyl)imidazole + ATP + Bicarbonate => 5-phosphoribosyl-5-carboxyaminoimidazole + ADP + H+ + Phosphate | cytosol | 6.3.4.18 | FAMNLECB_00608 | -
Phosphoribosylaminoimidazolecarboxamide formyltransferase | 10-Formyltetrahydrofolate + 5-Amino-1-(5-Phospho-D-ribosyl)imidazole-4-carboxamide <=> 5-Formamido-1-(5-phospho-D-ribosyl)imidazole-4-carboxamide + 5,6,7,8-Tetrahydrofolate | cytosol | 2.1.2.3 | FAMNLECB_04541 | -
IMP cyclohydrolase | H2O + IMP <=> 5-Formamido-1-(5-phospho-D-ribosyl)imidazole-4-carboxamide | cytosol | 2.1.2.3, 3.5.4.10 | FAMNLECB_04541 | -
GAR transformylase-T | ATP + Formate + N1-(5-Phospho-D-ribosyl)glycinamide => ADP + N2-Formyl-N1-(5-phospho-D-ribosyl)glycinamide + H+ + Phosphate | cytosol | 2.1.2.- | FAMNLECB_02565 | -
Dihydroorotic acid (menaquinone-8) | (S)-Dihydroorotate + Menaquinone 8 => Menaquinol 8 + Orotate | cytosol | - | FAMNLECB_00101 | -
Orotidine-5'-phosphate decarboxylase | H+ + Orotidine 5'-phosphate => CO2 + UMP | cytosol | 4.1.1.23 | FAMNLECB_03820 | -
Phosphoribosylaminoimidazolesuccinocarboxamide synthase | 5-amino-1-(5-phospho-D-ribosyl)imidazole-4-carboxylate + L-Aspartate + ATP => (S)-2-[5-Amino-1-(5-phospho-D-ribosyl)imidazole-4-carboxamido]succinate + ADP + H+ + Phosphate | cytosol | 6.3.2.6 | FAMNLECB_03689 | -
Adenylosuccinate lyase | (S)-2-[5-Amino-1-(5-phospho-D-ribosyl)imidazole-4-carboxamido]succinate <=> 5-Amino-1-(5-Phospho-D-ribosyl)imidazole-4-carboxamide + Fumarate | cytosol | 4.3.2.2 | FAMNLECB_00927 | -
Adenylsuccinate lyase | N6-(1,2-Dicarboxyethyl)-AMP <=> AMP + Fumarate | cytosol | 4.3.2.2 | FAMNLECB_00927 | -
YUMP synthetase | Alpha-D-Ribose 5-phosphate + Uracil <=> H2O + Pseudouridine 5 phosphate | cytosol | - | FAMNLECB_02340 or FAMNLECB_04041 or (FAMNLECB_02864 and FAMNLECB_04041) or (FAMNLECB_00877 and FAMNLECB_02966 and FAMNLECB_04318) | -
Adenylosuccinate synthase | L-Aspartate + GTP + IMP => N6-(1,2-Dicarboxyethyl)-AMP + GDP + 2 H+ + Phosphate | cytosol | 6.3.4.4 | FAMNLECB_01548 | -
GMP reductase | GMP + 2 H+ + NADPH => IMP + NADP+ + Ammonium | cytosol | 1.7.1.7 | FAMNLECB_01890 | -
IMP dehydrogenase | H2O + IMP + NAD+ => H+ + NADH + Xanthosine 5'-phosphate | cytosol | 1.1.1.205 | FAMNLECB_03649 | -
GMP synthase | ATP + Ammonium + Xanthosine 5'-phosphate => AMP + GMP + 2 H+ + Diphosphate | cytosol | 6.3.5.2 | FAMNLECB_03650 | -
GMP synthase | ATP + L-Glutamine + H2O + Xanthosine 5'-phosphate => AMP + L-Glutamate + GMP + 2 H+ + Diphosphate | cytosol | 6.3.5.2 | FAMNLECB_03650 | -

Genes: FAMNLECB_00927, FAMNLECB_01548, FAMNLECB_04541, FAMNLECB_00608, FAMNLECB_00607, FAMNLECB_01638, FAMNLECB_01637, FAMNLECB_00946, FAMNLECB_02320, FAMNLECB_00101, FAMNLECB_00851, FAMNLECB_01616, FAMNLECB_03672, FAMNLECB_02565, FAMNLECB_02870, FAMNLECB_01890, FAMNLECB_03650, FAMNLECB_03649, FAMNLECB_03820, FAMNLECB_03251, FAMNLECB_04542, FAMNLECB_03673, FAMNLECB_03689, FAMNLECB_03586, FAMNLECB_02340, FAMNLECB_04041, FAMNLECB_02864, FAMNLECB_00877, FAMNLECB_02966, FAMNLECB_04318